A KEGG organism pathway
Organism: Hymenobacter canadensis (Prokaryotes > Bacteria > Bacteroidota > Hymenobacter) (part 3 of 6)
Derived from the reference map by orthology, which does not show that the pathway is active here.

[Reaction sequence 45]
Step 8: 3-Phospho-D-glycerate <=> 2-Phospho-D-glycerate. Reaction R01518 (gpmA, gpmI), as in step 3 of reaction sequence 9.
Step 9: 2-Phospho-D-glycerate <=> Phosphoenolpyruvate. Reaction R00658 (eno), as in step 2 of reaction sequence 9.
Step 10: Phosphoenolpyruvate <=> Pyruvate. ATP + Pyruvate <=> ADP + Phosphoenolpyruvate (R00200, EC 2.7.1.40). Catalysed by pyruvate kinase: pyk (O3303_19100), O3303_20305.

[Reaction sequence 46 (genes listed for only part of it)]
Step 1: L-Aspartate <=> 4-Phospho-L-aspartate. Reaction R00480 (O3303_02200, O3303_04235, thrA), as in step 1 of reaction sequence 7.
Step 2: 4-Phospho-L-aspartate <=> L-Aspartate 4-semialdehyde. Reaction R02291 (O3303_17720), as in step 2 of reaction sequence 7.
Step 3: L-Aspartate 4-semialdehyde <=> (2S,4S)-4-Hydroxy-2,3,4,5-tetrahydrodipicolinate. Reaction R10147 (dapA), as in step 3 of reaction sequence 7.
Step 4: (2S,4S)-4-Hydroxy-2,3,4,5-tetrahydrodipicolinate <=> 2,3,4,5-Tetrahydrodipicolinate. Reaction R04198 (dapB), as in step 4 of reaction sequence 7. Alternatively: Reaction R04199 (dapB), as in step 4 of reaction sequence 7.
Step 5: 2,3,4,5-Tetrahydrodipicolinate <=> N-Succinyl-2-L-amino-6-oxoheptanedioate. Succinyl-CoA + 2,3,4,5-Tetrahydrodipicolinate + H2O <=> CoA + N-Succinyl-2-L-amino-6-oxoheptanedioate (R04365, EC 2.3.1.117). Catalysed by 2,3,4,5-tetrahydropyridine-2,6-dicarboxylate N-succinyltransferase: O3303_04925.
Step 6: N-Succinyl-2-L-amino-6-oxoheptanedioate <=> N-Succinyl-LL-2,6-diaminoheptanedioate. N-Succinyl-LL-2,6-diaminoheptanedioate + 2-Oxoglutarate <=> N-Succinyl-2-L-amino-6-oxoheptanedioate + L-Glutamate (R04475, EC 2.6.1.17). Catalysed by acetylornithine/N-succinyldiaminopimelate aminotransferase: O3303_01115.
Step 7: N-Succinyl-LL-2,6-diaminoheptanedioate <=> LL-2,6-Diaminoheptanedioate. Reaction R02734. No gene is listed for this step.
Step 8: LL-2,6-Diaminoheptanedioate <=> meso-2,6-Diaminoheptanedioate. Reaction R02735 (dapF), as in step 6 of reaction sequence 7.
Step 9: meso-2,6-Diaminoheptanedioate <=> L-Lysine. Reaction R00451 (lysA), as in step 7 of reaction sequence 7.

[Reaction sequence 47 (genes listed for only part of it)]
Step 1: Acetyl-CoA <=> Pyruvate. Reaction R01196 or R10866. No gene is listed for this step.
Step 2: Pyruvate <=> Phosphoenolpyruvate. ATP + Pyruvate + H2O <=> AMP + Phosphoenolpyruvate + Orthophosphate (R00199, EC 2.7.9.2). Catalysed by pyruvate, water dikinase: O3303_11110.
Step 3: Phosphoenolpyruvate <=> Oxaloacetate. Reaction R00345. No gene is listed for this step.
- Alternative to steps 2-3: Pyruvate <=> Oxaloacetate. ATP + Pyruvate + HCO3- <=> ADP + Orthophosphate + Oxaloacetate (R00344, EC 6.4.1.1). Catalysed by pyruvate carboxylase: O3303_03250.
Step 4: Oxaloacetate <=> (S)-Malate. Reaction R00342 (mdh), as in step 10 of reaction sequence 2.
Step 5: (S)-Malate <=> Fumarate. Reaction R01082 (fumC), as in step 9 of reaction sequence 2.
Step 6: Fumarate <=> Succinate. Reaction R02164 (O3303_01610, O3303_01605, O3303_01615), as in step 8 of reaction sequence 2.
Step 7: Succinate <=> Succinyl-CoA. Reaction R00405 (sucD, sucC), as in step 7 of reaction sequence 2.
Step 8: Succinyl-CoA <=> 2-Oxoglutarate. Reaction R01197. No gene is listed for this step.
Step 9: 2-Oxoglutarate <=> Isocitrate. Reaction R00267 (O3303_17715, icd), as in step 3 of reaction sequence 2.
Step 10: Isocitrate <=> cis-Aconitate. Reaction R01900 (O3303_01670), as in step 2 of reaction sequence 2.
Step 11: cis-Aconitate <=> Citrate. Reaction R01325 (O3303_01670), as in step 2 of reaction sequence 2.
Step 12: Citrate <=> (3S)-Citryl-CoA. Reaction R01322. No gene is listed for this step.
Step 13: (3S)-Citryl-CoA <=> Oxaloacetate + Acetyl-CoA. Reaction R00354. No gene is listed for this step.

[Reaction sequence 48 (genes listed for only part of it)]
Step 1: GTP <=> 2,5-Diamino-6-(5-phospho-D-ribosylamino)pyrimidin-4(3H)-one. GTP + 4 H2O <=> Formate + 2,5-Diamino-6-(5-phospho-D-ribosylamino)pyrimidin-4(3H)-one + 2 Orthophosphate (R00425, EC 3.5.4.25). Catalysed by 3,4-dihydroxy 2-butanone 4-phosphate synthase / GTP cyclohydrolase II: O3303_04510.
Step 2: 2,5-Diamino-6-(5-phospho-D-ribosylamino)pyrimidin-4(3H)-one <=> 5-Amino-6-(5'-phosphoribosylamino)uracil. 2,5-Diamino-6-(5-phospho-D-ribosylamino)pyrimidin-4(3H)-one + H2O <=> 5-Amino-6-(5'-phosphoribosylamino)uracil + Ammonia (R03459, EC 3.5.4.26). Catalysed by diaminohydroxyphosphoribosylaminopyrimidine deaminase / 5-amino-6-(5-phosphoribosylamino)uracil reductase: ribD (O3303_15850).
Step 3: 5-Amino-6-(5'-phosphoribosylamino)uracil <=> 5-Amino-6-(5'-phospho-D-ribitylamino)uracil. 5-Amino-6-(5'-phospho-D-ribitylamino)uracil + NADP+ <=> 5-Amino-6-(5'-phosphoribosylamino)uracil + NADPH + H+ (R03458, EC 1.1.1.193). Catalysed by diaminohydroxyphosphoribosylaminopyrimidine deaminase / 5-amino-6-(5-phosphoribosylamino)uracil reductase: ribD.
Step 4: 5-Amino-6-(5'-phospho-D-ribitylamino)uracil <=> 5-Amino-6-(1-D-ribitylamino)uracil. Reaction R07280. No gene is listed for this step.
Step 5: New starting compound: D-Ribulose 5-phosphate <=> L-3,4-Dihydroxybutan-2-one 4-phosphate. D-Ribulose 5-phosphate <=> L-3,4-Dihydroxybutan-2-one 4-phosphate + Formate (R07281, EC 4.1.99.12). Catalysed by 3,4-dihydroxy 2-butanone 4-phosphate synthase / GTP cyclohydrolase II: O3303_04510.
Step 6: 5-Amino-6-(1-D-ribitylamino)uracil + L-3,4-Dihydroxybutan-2-one 4-phosphate <=> 6,7-Dimethyl-8-(D-ribityl)lumazine. 5-Amino-6-(1-D-ribitylamino)uracil + L-3,4-Dihydroxybutan-2-one 4-phosphate <=> 6,7-Dimethyl-8-(D-ribityl)lumazine + 2 H2O + Orthophosphate (R04457, EC 2.5.1.78). Catalysed by 6,7-dimethyl-8-ribityllumazine synthase: ribH (O3303_15280).
Step 7: 6,7-Dimethyl-8-(D-ribityl)lumazine <=> Riboflavin. 2 6,7-Dimethyl-8-(D-ribityl)lumazine <=> Riboflavin + 5-Amino-6-(1-D-ribitylamino)uracil (R00066, EC 2.5.1.9). Catalysed by riboflavin synthase: O3303_06040.
Step 8: Riboflavin <=> FMN. ATP + Riboflavin <=> ADP + FMN (R00549, EC 2.7.1.26). Catalysed by riboflavin kinase / FMN adenylyltransferase: O3303_09940.
Step 9: FMN <=> FAD. ATP + FMN <=> Diphosphate + FAD (R00161, EC 2.7.7.2). Catalysed by riboflavin kinase / FMN adenylyltransferase: O3303_09940.

[Reaction sequence 49 (genes listed for only part of it)]
Step 1: beta-D-Glucose 6-phosphate <=> D-Glucono-1,5-lactone 6-phosphate. Reaction R02736 or R10907. No gene is listed for this step.
Step 2: D-Glucono-1,5-lactone 6-phosphate <=> 6-Phospho-D-gluconate. D-Glucono-1,5-lactone 6-phosphate + H2O <=> 6-Phospho-D-gluconate (R02035, EC 3.1.1.31). Catalysed by 6-phosphogluconolactonase: O3303_06700.
Step 3: 6-Phospho-D-gluconate <=> D-Ribulose 5-phosphate. Reaction R01528 or R10221. No gene is listed for this step.
Step 4: D-Ribulose 5-phosphate <=> D-Xylulose 5-phosphate. Reaction R01529 (rpe), as in step 4 of reaction sequence 19.
Step 5: From the product of step 3: D-Ribulose 5-phosphate <=> D-Ribose 5-phosphate. Reaction R01056 (rpiB), as in step 5 of reaction sequence 19.
Step 6: D-Ribose 5-phosphate + D-Xylulose 5-phosphate <=> Sedoheptulose 7-phosphate + D-Glyceraldehyde 3-phosphate. Reaction R01641 (O3303_07760, O3303_07780), as in step 3 of reaction sequence 19.
Step 7: Sedoheptulose 7-phosphate + D-Glyceraldehyde 3-phosphate <=> D-Erythrose 4-phosphate + D-Fructose 6-phosphate. Reaction R08575 (fsa), as in step 2 of reaction sequence 19.
Step 8: D-Erythrose 4-phosphate + D-Xylulose 5-phosphate <=> D-Fructose 6-phosphate + D-Glyceraldehyde 3-phosphate. Reaction R01067 (O3303_07760, O3303_07780), as in step 1 of reaction sequence 19.
Step 9: D-Fructose 6-phosphate <=> alpha-D-Glucose 6-phosphate. Reaction R13199 (O3303_10405), as in step 2 of reaction sequence 45.
Step 10: alpha-D-Glucose 6-phosphate <=> beta-D-Glucose 6-phosphate (R02739, EC 5.3.1.9). Catalysed by glucose-6-phosphate isomerase: O3303_10405.

[Reaction sequence 50 (genes listed for only part of it)]
Step 1: L-Aspartate <=> 4-Phospho-L-aspartate. Reaction R00480 (O3303_02200, O3303_04235, thrA), as in step 1 of reaction sequence 7.
Step 2: 4-Phospho-L-aspartate <=> L-Aspartate 4-semialdehyde. Reaction R02291 (O3303_17720), as in step 2 of reaction sequence 7.
Step 3: L-Aspartate 4-semialdehyde <=> L-Homoserine. Reaction R01773 (O3303_17655, thrA), as in step 3 of reaction sequence 14. Alternatively: Reaction R01775 (O3303_17655, thrA), as in step 3 of reaction sequence 14.
Step 4: L-Homoserine <=> O-Succinyl-L-homoserine. Succinyl-CoA + L-Homoserine <=> CoA + O-Succinyl-L-homoserine (R01777, EC 2.3.1.46). Catalysed by homoserine O-acetyltransferase/O-succinyltransferase: metX (O3303_17660).
Step 5: O-Succinyl-L-homoserine <=> L-Cystathionine. Reaction R03260. No gene is listed for this step.
Step 6: From the product of step 3: L-Homoserine <=> O-Phospho-L-homoserine. Reaction R01771 (O3303_14680), as in step 4 of reaction sequence 14.
Step 7: O-Phospho-L-homoserine <=> L-Cystathionine. Reaction R13363. No gene is listed for this step.
Step 8: L-Cystathionine <=> L-Homocysteine. L-Cystathionine + H2O <=> L-Homocysteine + Ammonia + Pyruvate (R01286, EC 4.4.1.13). Catalysed by cysteine-S-conjugate beta-lyase: O3303_11135.
Step 9: L-Homocysteine <=> L-Methionine. 5-Methyltetrahydrofolate + L-Homocysteine <=> Tetrahydrofolate + L-Methionine (R00946, EC 2.1.1.13). Catalysed by 5-methyltetrahydrofolate--homocysteine methyltransferase: metH (O3303_14360).

[Reaction sequence 51 (genes listed for only part of it)]
Step 1: D-Glyceraldehyde 3-phosphate + Pyruvate <=> 1-Deoxy-D-xylulose 5-phosphate. Pyruvate + D-Glyceraldehyde 3-phosphate <=> 1-Deoxy-D-xylulose 5-phosphate + CO2 (R05636, EC 2.2.1.7). Catalysed by 1-deoxy-D-xylulose-5-phosphate synthase: dxs (O3303_17690).
Step 2: 1-Deoxy-D-xylulose 5-phosphate <=> 2-C-Methyl-D-erythritol 4-phosphate. 2-C-Methyl-D-erythritol 4-phosphate + NADP+ <=> 1-Deoxy-D-xylulose 5-phosphate + NADPH + H+ (R05688, EC 1.1.1.267). Catalysed by 1-deoxy-D-xylulose-5-phosphate reductoisomerase: O3303_10420.
Step 3: 2-C-Methyl-D-erythritol 4-phosphate <=> 4-(Cytidine 5'-diphospho)-2-C-methyl-D-erythritol. 2-C-Methyl-D-erythritol 4-phosphate + CTP <=> 4-(Cytidine 5'-diphospho)-2-C-methyl-D-erythritol + Diphosphate (R05633, EC 2.7.7.60). Catalysed by 2-C-methyl-D-erythritol 4-phosphate cytidylyltransferase: O3303_16170.
Step 4: 4-(Cytidine 5'-diphospho)-2-C-methyl-D-erythritol <=> 2-Phospho-4-(cytidine 5'-diphospho)-2-C-methyl-D-erythritol. 4-(Cytidine 5'-diphospho)-2-C-methyl-D-erythritol + ATP <=> 2-Phospho-4-(cytidine 5'-diphospho)-2-C-methyl-D-erythritol + ADP (R05634, EC 2.7.1.148). Catalysed by 4-diphosphocytidyl-2-C-methyl-D-erythritol kinase: ispE (O3303_19050).
Step 5: 2-Phospho-4-(cytidine 5'-diphospho)-2-C-methyl-D-erythritol <=> 2-C-Methyl-D-erythritol 2,4-cyclodiphosphate. 2-Phospho-4-(cytidine 5'-diphospho)-2-C-methyl-D-erythritol <=> 2-C-Methyl-D-erythritol 2,4-cyclodiphosphate + CMP (R05637, EC 4.6.1.12). Catalysed by 2-C-methyl-D-erythritol 2,4-cyclodiphosphate synthase: ispF (O3303_16960).
Step 6: 2-C-Methyl-D-erythritol 2,4-cyclodiphosphate <=> 1-Hydroxy-2-methyl-2-butenyl 4-diphosphate. 2-C-Methyl-D-erythritol 2,4-cyclodiphosphate + 2 Reduced ferredoxin <=> 1-Hydroxy-2-methyl-2-butenyl 4-diphosphate + H2O + 2 Oxidized ferredoxin (R08689, EC 1.17.7.1). Catalysed by (E)-4-hydroxy-3-methylbut-2-enyl-diphosphate synthase: ispG (O3303_06695). Alternatively: 1-Hydroxy-2-methyl-2-butenyl 4-diphosphate + H2O + Oxidized flavodoxin <=> 2-C-Methyl-D-erythritol 2,4-cyclodiphosphate + Reduced flavodoxin (R10859, EC 1.17.7.3). Catalysed by (E)-4-hydroxy-3-methylbut-2-enyl-diphosphate synthase: ispG.
Step 7: 1-Hydroxy-2-methyl-2-butenyl 4-diphosphate <=> Isopentenyl diphosphate. 1-Hydroxy-2-methyl-2-butenyl 4-diphosphate + 2 Reduced ferredoxin + 2 H+ <=> Isopentenyl diphosphate + 2 Oxidized ferredoxin + H2O (R05884, EC 1.17.7.4). Catalysed by 4-hydroxy-3-methylbut-2-en-1-yl diphosphate reductase: O3303_01460, O3303_18625.
Step 8: Isopentenyl diphosphate <=> Dimethylallyl diphosphate. Reaction R01123. No gene is listed for this step.

[Reaction sequence 52 (genes listed for only part of it)]
Step 1: L-Glutamyl-tRNA(Glu) <=> (S)-4-Amino-5-oxopentanoate. Reaction R04109 (hemA), as in step 2 of reaction sequence 6.
Step 2: (S)-4-Amino-5-oxopentanoate <=> 5-Aminolevulinate. Reaction R02272 (O3303_02055, hemL), as in step 3 of reaction sequence 6.
Step 3: 5-Aminolevulinate <=> Porphobilinogen. Reaction R00036 (hemB), as in step 4 of reaction sequence 6.
Step 4: Porphobilinogen <=> Hydroxymethylbilane. Reaction R00084 (hemC), as in step 5 of reaction sequence 6.
Step 5: Hydroxymethylbilane <=> Uroporphyrinogen III. Reaction R03165 (O3303_16775), as in step 6 of reaction sequence 6.
Step 6: Uroporphyrinogen III <=> Coproporphyrinogen III. Reaction R03197 (hemE), as in step 7 of reaction sequence 6.
Step 7: Coproporphyrinogen III <=> Coproporphyrin III. Coproporphyrinogen III + 3 Oxygen <=> Coproporphyrin III + 3 Hydrogen peroxide (R04178, EC 1.3.3.15). Catalysed by protoporphyrinogen/coproporphyrinogen III oxidase: hemG.
Step 8: Coproporphyrin III <=> Fe-coproporphyrin III. Fe-coproporphyrin III + 2 H+ <=> Coproporphyrin III + Fe2+ (R11329, EC 4.99.1.9). Catalysed by protoporphyrin/coproporphyrin ferrochelatase: hemH.
Step 9: Fe-coproporphyrin III <=> Heme. Reaction R11522. No gene is listed for this step.

[Reaction sequence 53]
Step 1: L-Glutamine <=> Carbamoyl phosphate. 2 ATP + L-Glutamine + HCO3- + H2O <=> 2 ADP + Orthophosphate + L-Glutamate + Carbamoyl phosphate (R00575, EC 6.3.5.5). Catalysed by carbamoyl-phosphate synthase large subunit: carB (O3303_01130); carbamoyl-phosphate synthase small subunit: carA (O3303_01120).
Step 2: Carbamoyl phosphate <=> N-Carbamoyl-L-aspartate. Carbamoyl phosphate + L-Aspartate <=> Orthophosphate + N-Carbamoyl-L-aspartate (R01397, EC 2.1.3.2). Catalysed by aspartate carbamoyltransferase catalytic subunit: O3303_19425.
Step 3: N-Carbamoyl-L-aspartate <=> (S)-Dihydroorotate. (S)-Dihydroorotate + H2O <=> N-Carbamoyl-L-aspartate (R01993, EC 3.5.2.3). Catalysed by dihydroorotase: O3303_19420.
Step 4: (S)-Dihydroorotate <=> Orotate. (S)-Dihydroorotate + Quinone <=> Orotate + Hydroquinone (R01868, EC 1.3.5.2). Catalysed by dihydroorotate dehydrogenase: O3303_12640. Alternatively: (S)-Dihydroorotate + NAD+ <=> Orotate + H+ + NADH (R01869, EC 1.3.1.14). Catalysed by dihydroorotate dehydrogenase (NAD+) catalytic subunit: O3303_13200.
Step 5: Orotate + 5-Phospho-alpha-D-ribose 1-diphosphate <=> Orotidine 5'-phosphate. Orotidine 5'-phosphate + Diphosphate <=> Orotate + 5-Phospho-alpha-D-ribose 1-diphosphate (R01870, EC 2.4.2.10). Catalysed by orotate phosphoribosyltransferase: pyrE (O3303_13190).
Step 6: Orotidine 5'-phosphate <=> UMP. Orotidine 5'-phosphate <=> UMP + CO2 (R00965, EC 4.1.1.23). Catalysed by orotidine-5'-phosphate decarboxylase: pyrF (O3303_13195).

[Reaction sequence 54 (genes listed for only part of it)]
Step 1: L-Leucine <=> 4-Methyl-2-oxopentanoate. L-Leucine + 2-Oxoglutarate <=> 4-Methyl-2-oxopentanoate + L-Glutamate (R01090, EC 2.6.1.42). Catalysed by branched-chain amino acid aminotransferase: O3303_10330.
Step 2: 4-Methyl-2-oxopentanoate + Enzyme N6-(lipoyl)lysine => [Dihydrolipoyllysine-residue (2-methylpropanoyl)transferase] S-(3-methylbutanoyl)dihydrolipoyllysine. 4-Methyl-2-oxopentanoate + Thiamin diphosphate <=> 3-Methyl-1-hydroxybutyl-ThPP + CO2 (R07601, EC 1.2.4.4). Catalysed by 2-oxoisovalerate dehydrogenase E1 component: O3303_06005, O3303_13570. Then: 3-Methyl-1-hydroxybutyl-ThPP + Enzyme N6-(lipoyl)lysine <=> [Dihydrolipoyllysine-residue (2-methylpropanoyl)transferase] S-(3-methylbutanoyl)dihydrolipoyllysine + Thiamin diphosphate (R07602, EC 1.2.4.4). Catalysed by 2-oxoisovalerate dehydrogenase E1 component: O3303_06005, O3303_13570.
Step 3: [Dihydrolipoyllysine-residue (2-methylpropanoyl)transferase] S-(3-methylbutanoyl)dihydrolipoyllysine <=> 3-Methylbutanoyl-CoA + Enzyme N6-(dihydrolipoyl)lysine. Reaction R04097. No gene is listed for this step.
Step 4: Enzyme N6-(dihydrolipoyl)lysine <=> Enzyme N6-(lipoyl)lysine. Reaction R07618 (lpdA), as in step 6 of reaction sequence 2.
Step 5: From the product of step 3: 3-Methylbutanoyl-CoA <=> 3-Methylcrotonyl-CoA. Reaction R04095. No gene is listed for this step.
Step 6: 3-Methylcrotonyl-CoA <=> 3-Methylglutaconyl-CoA. ATP + 3-Methylcrotonyl-CoA + HCO3- <=> ADP + Orthophosphate + 3-Methylglutaconyl-CoA (R04138, EC 6.4.1.4). Catalysed by 3-methylcrotonyl-CoA carboxylase beta subunit: O3303_10670.
Step 7: 3-Methylglutaconyl-CoA <=> (S)-3-Hydroxy-3-methylglutaryl-CoA. (S)-3-Hydroxy-3-methylglutaryl-CoA <=> 3-Methylglutaconyl-CoA + H2O (R02085, EC 4.2.1.18). Catalysed by methylglutaconyl-CoA hydratase: O3303_01420.
Step 8: (S)-3-Hydroxy-3-methylglutaryl-CoA <=> Acetoacetate. (S)-3-Hydroxy-3-methylglutaryl-CoA <=> Acetyl-CoA + Acetoacetate (R01360, EC 4.1.3.4). Catalysed by hydroxymethylglutaryl-CoA lyase: O3303_04650.

[Reaction sequence 55 (genes listed for only part of it)]
Step 1: Chorismate <=> Isochorismate (R01717, EC 5.4.4.2). Catalysed by isochorismate synthase: O3303_08960.
Step 2: Isochorismate <=> 2-Succinyl-5-enolpyruvyl-6-hydroxy-3-cyclohexene-1-carboxylate. Isochorismate + 2-Oxoglutarate <=> 2-Succinyl-5-enolpyruvyl-6-hydroxy-3-cyclohexene-1-carboxylate + CO2 (R08165, EC 2.2.1.9). Catalysed by 2-succinyl-5-enolpyruvyl-6-hydroxy-3-cyclohexene-1-carboxylate synthase: menD (O3303_08965).
Step 3: 2-Succinyl-5-enolpyruvyl-6-hydroxy-3-cyclohexene-1-carboxylate <=> (1R,6R)-6-Hydroxy-2-succinylcyclohexa-2,4-diene-1-carboxylate. Reaction R08166. No gene is listed for this step.
Step 4: (1R,6R)-6-Hydroxy-2-succinylcyclohexa-2,4-diene-1-carboxylate <=> 2-Succinylbenzoate. Reaction R04031. No gene is listed for this step.
Step 5: 2-Succinylbenzoate <=> 2-Succinylbenzoyl-CoA. ATP + 2-Succinylbenzoate + CoA <=> AMP + Diphosphate + 2-Succinylbenzoyl-CoA (R04030, EC 6.2.1.26). Catalysed by o-succinylbenzoate---CoA ligase: O3303_08995.
Step 6: 2-Succinylbenzoyl-CoA <=> 1,4-Dihydroxy-2-naphthoyl-CoA. 2-Succinylbenzoyl-CoA <=> 1,4-Dihydroxy-2-naphthoyl-CoA + H2O (R07263, EC 4.1.3.36). Catalysed by naphthoate synthase: menB (O3303_08970).
Step 7: 1,4-Dihydroxy-2-naphthoyl-CoA <=> 1,4-Dihydroxy-2-naphthoate. 1,4-Dihydroxy-2-naphthoyl-CoA + H2O <=> 1,4-Dihydroxy-2-naphthoate + CoA (R07262, EC 3.1.2.28). Catalysed by 1,4-dihydroxy-2-naphthoyl-CoA hydrolase: O3303_08955.
Step 8: 1,4-Dihydroxy-2-naphthoate + all-trans-Polyprenyl diphosphate <=> Demethylmenaquinol. all-trans-Polyprenyl diphosphate + 1,4-Dihydroxy-2-naphthoate <=> Demethylmenaquinol + Diphosphate + CO2 (R10757, EC 2.5.1.74). Catalysed by 1,4-dihydroxy-2-naphthoate polyprenyltransferase: O3303_09200.
Step 9: Demethylmenaquinol <=> Menaquinol. Demethylmenaquinol + S-Adenosyl-L-methionine <=> Menaquinol + S-Adenosyl-L-homocysteine (R09736, EC 2.1.1.163). Catalysed by demethylmenaquinone methyltransferase / 2-methoxy-6-polyprenyl-1,4-benzoquinol methylase: ubiE (O3303_04265).

[Reaction sequence 56 (genes listed for only part of it)]
Step 1: Phenylacetic acid <=> Phenylacetyl-CoA. Reaction R02539. No gene is listed for this step.
Step 2: Phenylacetyl-CoA <=> 2-(1,2-Epoxy-1,2-dihydrophenyl)acetyl-CoA. Phenylacetyl-CoA + Oxygen + NADPH + H+ <=> 2-(1,2-Epoxy-1,2-dihydrophenyl)acetyl-CoA + H2O + NADP+ (R09838, EC 1.14.13.149). Catalysed by ring-1,2-phenylacetyl-CoA epoxidase subunit PaaA: paaA (O3303_15525); ring-1,2-phenylacetyl-CoA epoxidase subunit PaaB: paaB (O3303_15530); ring-1,2-phenylacetyl-CoA epoxidase subunit PaaC: paaC (O3303_15535); ring-1,2-phenylacetyl-CoA epoxidase subunit PaaD: paaJ (O3303_15540); ring-1,2-phenylacetyl-CoA epoxidase subunit PaaE: O3303_08305, paaK (O3303_15520).
Step 3: 2-(1,2-Epoxy-1,2-dihydrophenyl)acetyl-CoA <=> 2-Oxepin-2(3H)-ylideneacetyl-CoA (R09837, EC 5.3.3.18). Catalysed by 2-(1,2-epoxy-1,2-dihydrophenyl)acetyl-CoA isomerase: O3303_15545.
Step 4: 2-Oxepin-2(3H)-ylideneacetyl-CoA <=> 3-Oxo-5,6-dehydrosuberyl-CoA semialdehyde. 2-Oxepin-2(3H)-ylideneacetyl-CoA + H2O <=> 3-Oxo-5,6-dehydrosuberyl-CoA semialdehyde (R09836, EC 3.3.2.12). Catalysed by oxepin-CoA hydrolase / 3-oxo-5,6-dehydrosuberyl-CoA semialdehyde dehydrogenase: paaZ (O3303_15565).
Step 5: 3-Oxo-5,6-dehydrosuberyl-CoA semialdehyde <=> 3-Oxo-5,6-dehydrosuberyl-CoA. 3-Oxo-5,6-dehydrosuberyl-CoA semialdehyde + NADP+ + H2O <=> 3-Oxo-5,6-dehydrosuberyl-CoA + NADPH + H+ (R09820, EC 1.2.1.91). Catalysed by oxepin-CoA hydrolase / 3-oxo-5,6-dehydrosuberyl-CoA semialdehyde dehydrogenase: paaZ.
Step 6: 3-Oxo-5,6-dehydrosuberyl-CoA <=> 5-Carboxy-2-pentenoyl-CoA. 3-Oxo-5,6-dehydrosuberyl-CoA + CoA <=> 5-Carboxy-2-pentenoyl-CoA + Acetyl-CoA (R09839, EC 2.3.1.223). Catalysed by 2-(1,2-epoxy-1,2-dihydrophenyl)acetyl-CoA isomerase: O3303_15545.
Step 7: 5-Carboxy-2-pentenoyl-CoA <=> (3S)-3-Hydroxyadipyl-CoA. Reaction R06942. No gene is listed for this step.
Step 8: (3S)-3-Hydroxyadipyl-CoA <=> 3-Oxoadipyl-CoA. (3S)-3-Hydroxyadipyl-CoA + NAD+ <=> 3-Oxoadipyl-CoA + NADH + H+ (R06941, EC 1.1.1.157). Catalysed by 3-hydroxybutyryl-CoA dehydrogenase: O3303_04940, O3303_15550.
Step 9: 3-Oxoadipyl-CoA <=> Succinyl-CoA. Succinyl-CoA + Acetyl-CoA <=> CoA + 3-Oxoadipyl-CoA (R00829, EC 2.3.1.16). Catalysed by acetyl-CoA acyltransferase: O3303_17405.

[Reaction sequence 57 (genes listed for only part of it)]
Step 1: Phosphoenolpyruvate + D-Erythrose 4-phosphate <=> 2-Dehydro-3-deoxy-D-arabino-heptonate 7-phosphate. Phosphoenolpyruvate + D-Erythrose 4-phosphate + H2O <=> 2-Dehydro-3-deoxy-D-arabino-heptonate 7-phosphate + Orthophosphate (R01826, EC 2.5.1.54). Catalysed by 3-deoxy-7-phosphoheptulonate synthase: aroF (O3303_03180).
Step 2: 2-Dehydro-3-deoxy-D-arabino-heptonate 7-phosphate <=> 3-Dehydroquinate. 2-Dehydro-3-deoxy-D-arabino-heptonate 7-phosphate <=> 3-Dehydroquinate + Orthophosphate (R03083, EC 4.2.3.4). Catalysed by 3-dehydroquinate synthase: aroB (O3303_00475).
Step 3: 3-Dehydroquinate <=> 3-Dehydroshikimate. 3-Dehydroquinate <=> 3-Dehydroshikimate + H2O (R03084, EC 4.2.1.10). Catalysed by 3-dehydroquinate dehydratase II: aroQ (O3303_02920).
Step 4: 3-Dehydroshikimate <=> Shikimate. Reaction R02413. No gene is listed for this step.
Step 5: Shikimate <=> Shikimate 3-phosphate. ATP + Shikimate <=> ADP + Shikimate 3-phosphate (R02412, EC 2.7.1.71). Catalysed by shikimate kinase: O3303_13690.
Step 6: Shikimate 3-phosphate <=> 5-O-(1-Carboxyvinyl)-3-phosphoshikimate. Phosphoenolpyruvate + Shikimate 3-phosphate <=> Orthophosphate + 5-O-(1-Carboxyvinyl)-3-phosphoshikimate (R03460, EC 2.5.1.19). Catalysed by 3-phosphoshikimate 1-carboxyvinyltransferase: O3303_00480.
Step 7: 5-O-(1-Carboxyvinyl)-3-phosphoshikimate <=> Chorismate. 5-O-(1-Carboxyvinyl)-3-phosphoshikimate <=> Chorismate + Orthophosphate (R01714, EC 4.2.3.5). Catalysed by chorismate synthase: aroC (O3303_11470).

[Reaction sequence 58 (genes listed for only part of it)]
Step 1: Malonyl-[acyl-carrier protein] <=> Malonyl-[acp] methyl ester. Reaction R09543. No gene is listed for this step.
Step 2: Malonyl-[acp] methyl ester <=> 3-Ketoglutaryl-[acp] methyl ester. Malonyl-[acp] methyl ester + Malonyl-[acyl-carrier protein] <=> 3-Ketoglutaryl-[acp] methyl ester + CO2 + Acyl-carrier protein (R10115, EC 2.3.1.179). Catalysed by 3-oxoacyl-[acyl-carrier-protein] synthase II: fabF.
Step 3: 3-Ketoglutaryl-[acp] methyl ester <=> 3-Hydroxyglutaryl-[acp] methyl ester. 3-Ketoglutaryl-[acp] methyl ester + NADPH + H+ <=> 3-Hydroxyglutaryl-[acp] methyl ester + NADP+ (R10116, EC 1.1.1.100). Catalysed by 3-oxoacyl-[acyl-carrier protein] reductase: fabG, O3303_16015.
Step 4: 3-Hydroxyglutaryl-[acp] methyl ester <=> Enoylglutaryl-[acp] methyl ester. Reaction R10117. No gene is listed for this step.
Step 5: Enoylglutaryl-[acp] methyl ester <=> Glutaryl-[acp] methyl ester. Enoylglutaryl-[acp] methyl ester + NADPH + H+ <=> Glutaryl-[acp] methyl ester + NADP+ (R10118, EC 1.3.1.10). Catalysed by enoyl-[acyl-carrier protein] reductase I: O3303_00330.
Step 6: Glutaryl-[acp] methyl ester <=> 3-Ketopimeloyl-[acp] methyl ester. Glutaryl-[acp] methyl ester + Malonyl-[acyl-carrier protein] <=> 3-Ketopimeloyl-[acp] methyl ester + CO2 + Acyl-carrier protein (R10119, EC 2.3.1.179). Catalysed by 3-oxoacyl-[acyl-carrier-protein] synthase II: fabF.
Step 7: 3-Ketopimeloyl-[acp] methyl ester <=> 3-Hydroxypimeloyl-[acp] methyl ester. 3-Ketopimeloyl-[acp] methyl ester + NADPH + H+ <=> 3-Hydroxypimeloyl-[acp] methyl ester + NADP+ (R10120, EC 1.1.1.100). Catalysed by 3-oxoacyl-[acyl-carrier protein] reductase: fabG, O3303_16015.
Step 8: 3-Hydroxypimeloyl-[acp] methyl ester <=> Enoylpimeloyl-[acp] methyl ester. Reaction R10121. No gene is listed for this step.
Step 9: Enoylpimeloyl-[acp] methyl ester <=> Pimeloyl-[acyl-carrier protein] methyl ester. Enoylpimeloyl-[acp] methyl ester + NADPH + H+ <=> Pimeloyl-[acyl-carrier protein] methyl ester + NADP+ (R10122, EC 1.3.1.10). Catalysed by enoyl-[acyl-carrier protein] reductase I: O3303_00330.
Step 10: Pimeloyl-[acyl-carrier protein] methyl ester <=> Pimeloyl-[acyl-carrier protein]. Reaction R09725. No gene is listed for this step.

[Reaction sequence 59 (genes listed for only part of it)]
Step 1: L-Glutamate <=> N-Acetyl-L-glutamate. Reaction R00259. No gene is listed for this step.
Step 2: N-Acetyl-L-glutamate <=> N-Acetyl-L-glutamate 5-phosphate. ATP + N-Acetyl-L-glutamate <=> ADP + N-Acetyl-L-glutamate 5-phosphate (R02649, EC 2.7.2.8). Catalysed by acetylglutamate kinase: argB (O3303_01095).
Step 3: N-Acetyl-L-glutamate 5-phosphate <=> N-Acetyl-L-glutamate 5-semialdehyde. N-Acetyl-L-glutamate 5-semialdehyde + Orthophosphate + NADP+ <=> N-Acetyl-L-glutamate 5-phosphate + NADPH + H+ (R03443, EC 1.2.1.38). Catalysed by N-acetyl-gamma-glutamyl-phosphate reductase: argC (O3303_01110).
Step 4: N-Acetyl-L-glutamate 5-semialdehyde <=> N-Acetylornithine. N-Acetylornithine + 2-Oxoglutarate <=> N-Acetyl-L-glutamate 5-semialdehyde + L-Glutamate (R02283, EC 2.6.1.11). Catalysed by acetylornithine/N-succinyldiaminopimelate aminotransferase: O3303_01115.
Step 5: N-Acetylornithine + Carbamoyl phosphate <=> N-Acetyl-L-citrulline. Reaction R07245. No gene is listed for this step.
Step 6: N-Acetyl-L-citrulline <=> L-Citrulline. N-Acetyl-L-citrulline + H2O <=> Acetate + L-Citrulline (R09107, EC 3.5.1.16). Catalysed by acetylornithine deacetylase: O3303_01090.
Step 7: L-Citrulline + L-Aspartate <=> N-(L-Arginino)succinate. ATP + L-Citrulline + L-Aspartate <=> AMP + Diphosphate + N-(L-Arginino)succinate (R01954, EC 6.3.4.5). Catalysed by argininosuccinate synthase: argG (O3303_01105).
Step 8: N-(L-Arginino)succinate <=> L-Arginine + Fumarate. N-(L-Arginino)succinate <=> Fumarate + L-Arginine (R01086, EC 4.3.2.1). Catalysed by argininosuccinate lyase: argH (O3303_01085).

[Reaction sequence 60 (genes listed for only part of it)]
Step 1: GTP <=> Formamidopyrimidine nucleoside triphosphate. Reaction R00428 (folE), as in step 1 of reaction sequence 3.
Step 2: Formamidopyrimidine nucleoside triphosphate <=> 2,5-Diaminopyrimidine nucleoside triphosphate. Reaction R05046 (folE), as in step 2 of reaction sequence 3.
Step 3: 2,5-Diaminopyrimidine nucleoside triphosphate <=> 2,5-Diamino-6-(5'-triphosphoryl-3',4'-trihydroxy-2'-oxopentyl)-amino-4-oxopyrimidine. Reaction R05048 (folE), as in step 3 of reaction sequence 3.
Step 4: 2,5-Diamino-6-(5'-triphosphoryl-3',4'-trihydroxy-2'-oxopentyl)-amino-4-oxopyrimidine <=> 7,8-Dihydroneopterin 3'-triphosphate. Reaction R04639 (folE), as in step 4 of reaction sequence 3.
Step 5: 7,8-Dihydroneopterin 3'-triphosphate <=> 6-Carboxy-5,6,7,8-tetrahydropterin. 7,8-Dihydroneopterin 3'-triphosphate + H2O <=> 6-Carboxy-5,6,7,8-tetrahydropterin + Acetaldehyde + Triphosphate (R09959, EC 4.1.2.50). Catalysed by 6-pyruvoyltetrahydropterin/6-carboxytetrahydropterin synthase: O3303_09395, O3303_10745.
Step 6: 6-Carboxy-5,6,7,8-tetrahydropterin <=> 7-Carboxy-7-carbaguanine. 6-Carboxy-5,6,7,8-tetrahydropterin <=> 7-Carboxy-7-carbaguanine + Ammonia (R10002, EC 4.3.99.3). Catalysed by 7-carboxy-7-deazaguanine synthase: O3303_04880.
Step 7: 7-Carboxy-7-carbaguanine <=> 7-Cyano-7-carbaguanine. Reaction R09978. No gene is listed for this step.
Step 8: 7-Cyano-7-carbaguanine <=> 7-Aminomethyl-7-carbaguanine. Reaction R07605. No gene is listed for this step.

[Reaction sequence 61 (genes listed for only part of it)]
Step 1: UDP <=> dUDP. Reaction R02018 (O3303_14460, O3303_14455), as in step 7 of reaction sequence 8.
Step 2: dUDP <=> dUTP. Reaction R02331 (O3303_18025), as in step 8 of reaction sequence 8.
Step 3: dUTP <=> dUMP. dUTP + H2O <=> dUMP + Diphosphate (R02100, EC 3.6.1.23). Catalysed by dUTP diphosphatase: dut (O3303_17570).
Step 4: dUMP <=> dTMP. dUMP + 5,10-Methylenetetrahydrofolate <=> Dihydrofolate + dTMP (R02101, EC 2.1.1.45). Catalysed by thymidylate synthase: O3303_06410.
Step 5: dTMP <=> dTDP. Reaction R02094. No gene is listed for this step.
Step 6: dTDP <=> dTTP. ATP + dTDP <=> ADP + dTTP (R02093, EC 2.7.4.6). Catalysed by nucleoside-diphosphate kinase: O3303_18025.

[Reaction sequence 62 (genes listed for only part of it)]
Step 1: AMP <=> IMP. Reaction R00181. No gene is listed for this step.
Step 2: IMP <=> Inosine. IMP + H2O <=> Inosine + Orthophosphate (R01126, EC 3.1.3.5). Catalysed by 5'-nucleotidase: O3303_10490; 5'/3'-nucleotidase: surE.
Step 3: From the substrate of step 1: AMP <=> Adenosine. AMP + H2O <=> Adenosine + Orthophosphate (R00183, EC 3.1.3.5). Catalysed by 5'-nucleotidase: O3303_10490; 5'/3'-nucleotidase: surE.
Step 4: Adenosine <=> Inosine. Reaction R01560. No gene is listed for this step.
Step 5: Inosine <=> Hypoxanthine. Inosine + Orthophosphate <=> Hypoxanthine + alpha-D-Ribose 1-phosphate (R01863, EC 2.4.2.1). Catalysed by purine-nucleoside phosphorylase: O3303_01180.
Step 6: Hypoxanthine <=> Xanthine. Hypoxanthine + NAD+ + H2O <=> Xanthine + NADH + H+ (R01768, EC 1.17.1.4). Catalysed by xanthine dehydrogenase YagR molybdenum-binding subunit: O3303_02795, O3303_05860, O3303_07685, O3303_19485; xanthine dehydrogenase YagS FAD-binding subunit: O3303_02790, O3303_05855, O3303_07690, O3303_19490; xanthine dehydrogenase YagT iron-sulfur-binding subunit: O3303_02785, O3303_05850, O3303_07695, O3303_19495.
Step 7: Xanthine <=> Urate. Reaction R02103 (O3303_02795, O3303_05860, O3303_07685, O3303_19485, O3303_02790, O3303_05855, O3303_07690, O3303_19490, O3303_02785, O3303_05850, O3303_07695, O3303_19495), as in step 4 of reaction sequence 33.

[Reaction sequence 63 (genes listed for only part of it)]
Step 1: D-Glucuronate <=> D-Fructuronate (R01482, EC 5.3.1.12). Catalysed by glucuronate isomerase: uxaC.
Step 2: D-Fructuronate <=> D-Mannonate. Reaction R02454. No gene is listed for this step.
Step 3: D-Mannonate <=> 2-Dehydro-3-deoxy-D-gluconate. D-Mannonate <=> 2-Dehydro-3-deoxy-D-gluconate + H2O (R05606, EC 4.2.1.8). Catalysed by mannonate dehydratase: uxuA (O3303_13670).
Step 4: 2-Dehydro-3-deoxy-D-gluconate <=> 2-Dehydro-3-deoxy-6-phospho-D-gluconate. Reaction R01541 (O3303_02550), as in step 4 of reaction sequence 22.
Step 5: 2-Dehydro-3-deoxy-6-phospho-D-gluconate <=> Pyruvate + D-Glyceraldehyde 3-phosphate. Reaction R05605 (O3303_02555, O3303_18270), as in step 5 of reaction sequence 22.

[Reaction sequence 64 (genes listed for only part of it)]
Step 1: L-Tyrosine <=> 3-(4-Hydroxyphenyl)pyruvate. L-Tyrosine + 2-Oxoglutarate <=> 3-(4-Hydroxyphenyl)pyruvate + L-Glutamate (R00734, EC 2.6.1.1, 2.6.1.9). Catalysed by aspartate aminotransferase: O3303_00970, O3303_04325, O3303_08620, O3303_18435; histidinol-phosphate aminotransferase: hisC.
Step 2: 3-(4-Hydroxyphenyl)pyruvate <=> Homogentisate. 3-(4-Hydroxyphenyl)pyruvate + Oxygen <=> Homogentisate + CO2 (R02521, EC 1.13.11.27). Catalysed by 4-hydroxyphenylpyruvate dioxygenase: hppD (O3303_08490).
Step 3: Homogentisate <=> 4-Maleylacetoacetate. Homogentisate + Oxygen <=> 4-Maleylacetoacetate (R02519, EC 1.13.11.5). Catalysed by homogentisate 1,2-dioxygenase: O3303_14040.
Step 4: 4-Maleylacetoacetate <=> 4-Fumarylacetoacetate. Reaction R03181. No gene is listed for this step.
Step 5: 4-Fumarylacetoacetate <=> Acetoacetate + Fumarate. Acetoacetate + Fumarate <=> 4-Fumarylacetoacetate + H2O (R01364, EC 3.7.1.2). Catalysed by fumarylacetoacetase: fahA (O3303_04435).

[Reaction sequence 65 (genes listed for only part of it)]
Step 1: L-Valine <=> 3-Methyl-2-oxobutanoic acid. L-Valine + 2-Oxoglutarate <=> 3-Methyl-2-oxobutanoic acid + L-Glutamate (R01214, EC 2.6.1.42). Catalysed by branched-chain amino acid aminotransferase: O3303_10330.
Step 2: 3-Methyl-2-oxobutanoic acid <=> 2-Dehydropantoate. 5,10-Methylenetetrahydrofolate + 3-Methyl-2-oxobutanoic acid + H2O <=> Tetrahydrofolate + 2-Dehydropantoate (R01226, EC 2.1.2.11). Catalysed by 3-methyl-2-oxobutanoate hydroxymethyltransferase: panB (O3303_10690).
Step 3: 2-Dehydropantoate <=> (R)-Pantoate. Reaction R02472. No gene is listed for this step.
Step 4: New starting compound: L-Aspartate <=> beta-Alanine. L-Aspartate <=> beta-Alanine + CO2 (R00489, EC 4.1.1.11). Catalysed by aspartate 1-decarboxylase: O3303_15405.
Step 5: (R)-Pantoate + beta-Alanine <=> Pantothenate. ATP + (R)-Pantoate + beta-Alanine <=> AMP + Diphosphate + Pantothenate (R02473, EC 6.3.2.1). Catalysed by pantoate--beta-alanine ligase: panC (O3303_15400).

[Reaction sequence 66]
Step 1: GTP <=> (8S)-3',8-Cyclo-7,8-dihydroguanosine 5'-triphosphate. GTP + S-Adenosyl-L-methionine + Reduced acceptor <=> (8S)-3',8-Cyclo-7,8-dihydroguanosine 5'-triphosphate + 5'-Deoxyadenosine + L-Methionine + Acceptor (R09394, EC 4.1.99.22). Catalysed by GTP 3',8-cyclase: moaA (O3303_14280).
Step 2: (8S)-3',8-Cyclo-7,8-dihydroguanosine 5'-triphosphate <=> Precursor Z. (8S)-3',8-Cyclo-7,8-dihydroguanosine 5'-triphosphate + H2O <=> Precursor Z + Diphosphate (R11372, EC 4.6.1.17). Catalysed by cyclic pyranopterin monophosphate synthase: O3303_14295, moaC (O3303_14300).

This pathway is Metabolic pathways - Hymenobacter canadensis.
KEGG pathway hcw01100
